Cofactor and Prosthetic Group Biosynthesis in an organism or community that the file does not name
Subsystem of EcuniculiEC2 (maureencarey/paradigm), a genome-scale metabolic model of an organism or community that the file does not name. It holds 34 reactions and 23 genes.
The model file names no subsystems; reactions are grouped by the subsystem or pathway that their identifiers have in BiGG, VMH, KEGG or MetaCyc, so a group may be only a fragment of its pathway.

reaction | equation | compartment | EC | gene rule | PMID
E4PD: Erythrose 4-phosphate dehydrogenase | D-Erythrose 4-phosphate + H2O + NAD+ => 4-Phospho-D-erythronate + 2 H+ + NADH | cytoplasm | 1.2.1.72 | AEWQ_070760-t26_1-p1 | -
GLUTRS: Glutamyl-tRNA synthetase | ATP + L-Glutamate + TRNA (Glu) => AMP + L-Glutamyl-tRNA(Glu) + Diphosphate | cytoplasm | 6.1.1.17, 6.1.1.24 | AEWQ_021160-t26_1-p1 | -
GTHOr: Glutathione oxidoreductase | Oxidized glutathione + H+ + NADPH => 2 Reduced glutathione + NADP+ | cytoplasm | 1.8.1.7 | AEWQ_051390-t26_1-p1 | -
MPTSS: Molybdopterin synthase sulfurylase | ATP + H+ + MoaD Protein with carboxylate => MoaD Protein with bound AMP + Diphosphate | cytoplasm | - | AEWQ_021290-t26_1-p1 or AEWQ_031220-t26_1-p1 | -
MOADSUx: MoaD sulfuration (nadh, assumed) | IscS with bound sulfur + MoaD Protein with bound AMP + NADH => AMP + IscS sulfur acceptor protein + MoaD Protein with thiocarboxylate + NAD+ | cytoplasm | - | AEWQ_111770-t26_1-p1 | -
ICYSDS: ISC Cysteine desulfuration | L-Cysteine + IscS sulfur acceptor protein => L-Alanine + IscS with bound sulfur | cytoplasm | - | AEWQ_111770-t26_1-p1 | -
AOXSr2: 8-amino-7-oxononanoate synthase | L-Alanine + Pimeloyl-[acyl-carrier protein] => 8-Amino-7-oxononanoate + Acyl carrier protein + CO2 | cytoplasm | 2.3.1.47 | AEWQ_050710-t26_1-p1 | -
AOXSr: 8-amino-7-oxononanoate synthase | L-Alanine + H+ + Pimeloyl-CoA => 8-Amino-7-oxononanoate + CO2 + CoA | cytoplasm | 2.3.1.47 | AEWQ_050710-t26_1-p1 | -
ALATA_L2: Alanine transaminase | L-Alanine + Pyridoxal 5'-phosphate => Pyridoxamine 5'-phosphate + Pyruvate | cytoplasm | - | AEWQ_011250-t26_1-p1 | -
DXPS: 1-deoxy-D-xylulose 5-phosphate synthase | Glyceraldehyde 3-phosphate + H+ + Pyruvate => CO2 + 1-deoxy-D-xylulose 5-phosphate | cytoplasm | 2.2.1.7 | AEWQ_041110-t26_1-p1 | -
THZPSN: Thiazole phosphate synthesis | ATP + L-Cysteine + 1-deoxy-D-xylulose 5-phosphate + L-Tyrosine => 4-Hydroxy-benzyl alcohol + 4-Methyl-5-(2-phosphoethyl)-thiazole + L-Alanine + AMP + CO2 + H2O + H+ + Diphosphate | cytoplasm | - | AEWQ_030850-t26_1-p1 or AEWQ_111770-t26_1-p1 | -
THZPSN3: Thiazole phosphate synthesis | ATP + Dehydroglycine + 1-deoxy-D-xylulose 5-phosphate + H+ + IscS with bound sulfur + NADPH => 4-Methyl-5-(2-phosphoethyl)-thiazole + AMP + CO2 + 2 H2O + IscS sulfur acceptor protein + NADP+ + Diphosphate | cytoplasm | - | AEWQ_111770-t26_1-p1 | -
I2FE2SS: ISC [2Fe-2S] Synthesis | FADH2 + 2 Fe2+ + 2 IscS with bound sulfur + IscU scaffold protein => FAD + 6 H+ + 2 IscS sulfur acceptor protein + IscU with bound [2Fe-2S] cluster | cytoplasm | - | (AEWQ_010300-t26_1-p1 and AEWQ_111770-t26_1-p1) or AEWQ_010300-t26_1-p1 or AEWQ_111770-t26_1-p1 | -
I2FE2SS2: ISC [2Fe-2S] Synthesis II | FADH2 + 2 Fe2+ + 2 IscS with bound sulfur + IscU with bound [2Fe-2S] cluster => FAD + 6 H+ + 2 IscS sulfur acceptor protein + IscU with two bound [2Fe-2S] clusters | cytoplasm | - | (AEWQ_010300-t26_1-p1 and AEWQ_111770-t26_1-p1) or AEWQ_010300-t26_1-p1 or AEWQ_111770-t26_1-p1 | -
I4FE4SR: ISC [4Fe-4S] Reduction | FADH2 + 2 H+ + IscU with two bound [2Fe-2S] clusters => FAD + IscU with bound [4Fe-4S] cluster | cytoplasm | - | AEWQ_010300-t26_1-p1 | -
I4FE4ST: ISC [4Fe-4S] Transfer | 4 H+ + IscU with bound [4Fe-4S] cluster => [4Fe-4S] iron-sulfur cluster + IscU scaffold protein | cytoplasm | - | AEWQ_010300-t26_1-p1 | -
I2FE2SR: ISC [2Fe-2S] regeneration | [2Fe-1S] desulfurated iron-sulfur cluster + IscS with bound sulfur + IscU scaffold protein => 4 H+ + IscS sulfur acceptor protein + IscU with bound [2Fe-2S] cluster | cytoplasm | - | (AEWQ_010300-t26_1-p1 and AEWQ_111770-t26_1-p1) or AEWQ_010300-t26_1-p1 or AEWQ_111770-t26_1-p1 | -
I2FE2ST: ISC [2Fe-2S] Transfer | 4 H+ + IscU with bound [2Fe-2S] cluster => [2Fe-2S] iron-sulfur cluster + IscU scaffold protein | cytoplasm | - | AEWQ_010300-t26_1-p1 | -
NADK: NAD kinase | ATP + NAD+ => ADP + H+ + NADP+ | cytoplasm | 2.7.1.23 | AEWQ_071030-t26_1-p1 | -
PANTS: Pantothenate synthase | Beta-Alanine + ATP + (R)-Pantoate => AMP + H+ + (R)-Pantothenate + Diphosphate | cytoplasm | 6.3.2.1 | AEWQ_031200-t26_1-p1 | -
FLVR: Flavin reductase | H+ + NADPH + Riboflavin => NADP+ + Reduced riboflavin | cytoplasm | 1.5.1.41, 1.5.1.30 | AEWQ_050170-t26_1-p1 | -
FMNRx2: FMN reductase | FMN + H+ + NADPH => Reduced FMN + NADP+ | cytoplasm | 1.5.1.-, 1.5.1.39, 1.5.1.38 | AEWQ_050170-t26_1-p1 | -
IPDDI: Isopentenyl-diphosphate D-isomerase | Isopentenyl diphosphate => Dimethylallyl diphosphate | cytoplasm | 5.3.3.2 | AEWQ_020150-t26_1-p1 | -
DMATT: Dimethylallyltranstransferase | Dimethylallyl diphosphate + Isopentenyl diphosphate => Geranyl diphosphate + Diphosphate | cytoplasm | 2.5.1.1 | AEWQ_111810-t26_1-p1 | -
GRTT: Geranyltranstransferase | Geranyl diphosphate + Isopentenyl diphosphate => Farnesyl diphosphate + Diphosphate | cytoplasm | 2.5.1.10 | AEWQ_091930-t26_1-p1 or AEWQ_111810-t26_1-p1 | -
UDCPDPS: Undecaprenyl diphosphate synthase | Farnesyl diphosphate + 8 Isopentenyl diphosphate => 8 Diphosphate + Undecaprenyl diphosphate | cytoplasm | 2.5.1.31 | AEWQ_091930-t26_1-p1 | -
ALATA_D2: D-alanine transaminase | D-Alanine + Pyridoxal 5'-phosphate => Pyridoxamine 5'-phosphate + Pyruvate | cytoplasm | - | AEWQ_011250-t26_1-p1 | -
DHFR: Dihydrofolate reductase | 7,8-Dihydrofolate + H+ + NADPH => NADP+ + 5,6,7,8-Tetrahydrofolate | cytoplasm | 1.5.1.3 | AEWQ_080030-t26_1-p1 or AEWQ_080040-t26_1-p1 | -
FADRx2: FAD reductase | FAD + H+ + NADPH => FADH2 + NADP+ | cytoplasm | 1.5.1.45, 1.5.1.30 | AEWQ_050170-t26_1-p1 | -
GLUCYS: Gamma-glutamylcysteine synthetase | ATP + L-Cysteine + L-Glutamate => ADP + Gamma-L-Glutamyl-L-cysteine + H+ + Phosphate | cytoplasm | 6.3.2.2 | AEWQ_051240-t26_1-p1 | -
AMMQLT8: S-adenosylmethione:2-demthylmenaquinole methyltransferase (menaquinone 8) | 2-Demethylmenaquinol 8 + S-Adenosyl-L-methionine => S-Adenosyl-L-homocysteine + H+ + Menaquinol 8 | cytoplasm | 2.1.1.163 | AEWQ_091530-t26_1-p1 | -
DNTPPA: Dihydroneopterin triphosphate pyrophosphatase | 2-Amino-4-hydroxy-6-(erythro-1,2,3-trihydroxypropyl)dihydropteridine triphosphate + H2O => Dihydroneopterin monophosphate + H+ + Diphosphate | cytoplasm | 3.6.1.67 | AEWQ_071110-t26_1-p1 | -
DNMPPA: Dihydroneopterin monophosphate dephosphorylase | Dihydroneopterin monophosphate + H2O => Dihydroneopterin + Phosphate | cytoplasm | 3.6.1.- | AEWQ_071110-t26_1-p1 | -
NADDP: NAD diphosphatase | H2O + NAD+ => AMP + 2 H+ + NMN | cytoplasm | 3.6.1.9, 3.6.1.22 | AEWQ_051540-t26_1-p1 | -